Pathway: Biosynthesis of secondary metabolites - Shewanella halifaxensis (part 1 of 3)
KEGG pathway shl01110
Organism: Shewanella halifaxensis (Prokaryotes > Bacteria > other Gammaproteobacteria > Shewanella)
Projected from a reference pathway through KEGG orthologs, so not all of it need apply to this organism.
Class: Pathway map

Heme biosynthesis, plants and bacteria, glutamate => heme (module M00121, complete in this genome):
1) L-Glutamate <=> L-Glutamyl-tRNA(Glu). tRNA(Glu) + L-Glutamate + ATP <=> L-Glutamyl-tRNA(Glu) + Diphosphate + AMP (R05578, EC 6.1.1.17). Catalysed by glutamyl-tRNA synthetase: Shal_1539.
2) L-Glutamyl-tRNA(Glu) <=> (S)-4-Amino-5-oxopentanoate. L-Glutamyl-tRNA(Glu) + NADPH + H+ <=> (S)-4-Amino-5-oxopentanoate + tRNA(Glu) + NADP+ (R04109, EC 1.2.1.70). Catalysed by glutamyl-tRNA reductase: Shal_3212.
3) (S)-4-Amino-5-oxopentanoate <=> 5-Aminolevulinate. 5-Aminolevulinate <=> (S)-4-Amino-5-oxopentanoate (R02272, EC 5.4.3.8). Catalysed by glutamate-1-semialdehyde 2,1-aminomutase: Shal_1021, Shal_2957.
4) 5-Aminolevulinate <=> Porphobilinogen. 2 5-Aminolevulinate <=> Porphobilinogen + 2 H2O (R00036, EC 4.2.1.24). Catalysed by porphobilinogen synthase: Shal_3888.
5) Porphobilinogen <=> Hydroxymethylbilane. 4 Porphobilinogen + H2O <=> Hydroxymethylbilane + 4 Ammonia (R00084, EC 2.5.1.61). Catalysed by hydroxymethylbilane synthase: Shal_3917.
6) Hydroxymethylbilane <=> Uroporphyrinogen III. Hydroxymethylbilane <=> Uroporphyrinogen III + H2O (R03165, EC 4.2.1.75). Catalysed by uroporphyrinogen-III synthase: Shal_3918.
7) Uroporphyrinogen III <=> Coproporphyrinogen III. Uroporphyrinogen III <=> Coproporphyrinogen III + 4 CO2 (R03197, EC 4.1.1.37). Catalysed by uroporphyrinogen decarboxylase: Shal_0484.
8) Coproporphyrinogen III <=> Protoporphyrinogen IX. Coproporphyrinogen III + Oxygen <=> Protoporphyrinogen IX + 2 CO2 + 2 H2O (R03220, EC 1.3.3.3). Catalysed by coproporphyrinogen III oxidase: Shal_0034. Alternatively: Coproporphyrinogen III + 2 S-Adenosyl-L-methionine <=> Protoporphyrinogen IX + 2 CO2 + 2 L-Methionine + 2 5'-Deoxyadenosine (R06895, EC 1.3.98.3). Catalysed by oxygen-independent coproporphyrinogen III oxidase: Shal_4226.
9) Protoporphyrinogen IX <=> Protoporphyrin. Protoporphyrinogen IX + 3 Quinone <=> Protoporphyrin + 3 Hydroquinone (R09489, EC 1.3.5.3). Catalysed by menaquinone-dependent protoporphyrinogen oxidase: Shal_0020, Shal_0022, Shal_3525.
10) Protoporphyrin <=> Heme. Protoporphyrin + Fe2+ <=> Heme + 2 H+ (R00310, EC 4.98.1.1). Catalysed by protoporphyrin/coproporphyrin ferrochelatase: Shal_1175, Shal_1599.

Valine/isoleucine biosynthesis, pyruvate => valine / 2-oxobutanoate => isoleucine (module M00019, complete in this genome):
1) Pyruvate <=> (S)-2-Acetolactate. (S)-2-Acetolactate + CO2 <=> 2 Pyruvate (R00226, EC 2.2.1.6). Catalysed by acetolactate synthase I/II/III large subunit: Shal_0842, Shal_2387, Shal_3944; acetolactate synthase I/III small subunit: Shal_2388; acetolactate synthase II small subunit: Shal_3943.
2) (S)-2-Acetolactate <=> 3-Hydroxy-3-methyl-2-oxobutanoic acid (R05071, EC 1.1.1.86). Catalysed by ketol-acid reductoisomerase: Shal_3945.
3) 3-Hydroxy-3-methyl-2-oxobutanoic acid <=> (R)-2,3-Dihydroxy-3-methylbutanoate. (R)-2,3-Dihydroxy-3-methylbutanoate + NADP+ <=> 3-Hydroxy-3-methyl-2-oxobutanoic acid + NADPH + H+ (R04440, EC 1.1.1.86). Catalysed by ketol-acid reductoisomerase: Shal_3945.
  Alternative to steps 2-3: (S)-2-Acetolactate => (R)-2,3-Dihydroxy-3-methylbutanoate. (R)-2,3-Dihydroxy-3-methylbutanoate + NADP+ <=> (S)-2-Acetolactate + NADPH + H+ (R04439, EC 1.1.1.86). Catalysed by ketol-acid reductoisomerase: Shal_3945.
4) (R)-2,3-Dihydroxy-3-methylbutanoate <=> 3-Methyl-2-oxobutanoic acid. (R)-2,3-Dihydroxy-3-methylbutanoate <=> 3-Methyl-2-oxobutanoic acid + H2O (R04441, EC 4.2.1.9). Catalysed by dihydroxy-acid dehydratase: Shal_3941.
5) 3-Methyl-2-oxobutanoic acid <=> L-Valine. L-Valine + 2-Oxoglutarate <=> 3-Methyl-2-oxobutanoic acid + L-Glutamate (R01214, EC 2.6.1.42). Catalysed by branched-chain amino acid aminotransferase: Shal_3942, Shal_3964.
6) New starting compound: 2-Oxobutanoate <=> (S)-2-Aceto-2-hydroxybutanoate. Pyruvate + 2-Oxobutanoate <=> (S)-2-Aceto-2-hydroxybutanoate + CO2 (R08648, EC 2.2.1.6). Catalysed by acetolactate synthase I/II/III large subunit: Shal_0842, Shal_2387, Shal_3944; acetolactate synthase I/III small subunit: Shal_2388; acetolactate synthase II small subunit: Shal_3943.
7) (S)-2-Aceto-2-hydroxybutanoate <=> (R)-3-Hydroxy-3-methyl-2-oxopentanoate (R05069, EC 1.1.1.86). Catalysed by ketol-acid reductoisomerase: Shal_3945.
8) (R)-3-Hydroxy-3-methyl-2-oxopentanoate <=> (R)-2,3-Dihydroxy-3-methylpentanoate. (R)-2,3-Dihydroxy-3-methylpentanoate + NADP+ <=> (R)-3-Hydroxy-3-methyl-2-oxopentanoate + NADPH + H+ (R05068, EC 1.1.1.86). Catalysed by ketol-acid reductoisomerase: Shal_3945.
9) (R)-2,3-Dihydroxy-3-methylpentanoate <=> (S)-3-Methyl-2-oxopentanoic acid. (R)-2,3-Dihydroxy-3-methylpentanoate <=> (S)-3-Methyl-2-oxopentanoic acid + H2O (R05070, EC 4.2.1.9). Catalysed by dihydroxy-acid dehydratase: Shal_3941.
10) (S)-3-Methyl-2-oxopentanoic acid <=> L-Isoleucine. L-Isoleucine + 2-Oxoglutarate <=> (S)-3-Methyl-2-oxopentanoic acid + L-Glutamate (R02199, EC 2.6.1.42). Catalysed by branched-chain amino acid aminotransferase: Shal_3942, Shal_3964.

Histidine biosynthesis, PRPP => histidine (module M00026, complete in this genome):
1) 5-Phospho-alpha-D-ribose 1-diphosphate <=> 1-(5-Phospho-D-ribosyl)-ATP. 1-(5-Phospho-D-ribosyl)-ATP + Diphosphate <=> ATP + 5-Phospho-alpha-D-ribose 1-diphosphate (R01071, EC 2.4.2.17). Catalysed by ATP phosphoribosyltransferase: Shal_1824.
2) 1-(5-Phospho-D-ribosyl)-ATP <=> Phosphoribosyl-AMP. 1-(5-Phospho-D-ribosyl)-ATP + H2O <=> Phosphoribosyl-AMP + Diphosphate (R04035, EC 3.6.1.31). Catalysed by phosphoribosyl-AMP cyclohydrolase / phosphoribosyl-ATP pyrophosphohydrolase: Shal_1817.
3) Phosphoribosyl-AMP <=> 5-(5-Phospho-D-ribosylaminoformimino)-1-(5-phosphoribosyl)-imidazole-4-carboxamide. Phosphoribosyl-AMP + H2O <=> 5-(5-Phospho-D-ribosylaminoformimino)-1-(5-phosphoribosyl)-imidazole-4-carboxamide (R04037, EC 3.5.4.19). Catalysed by phosphoribosyl-AMP cyclohydrolase / phosphoribosyl-ATP pyrophosphohydrolase: Shal_1817.
4) 5-(5-Phospho-D-ribosylaminoformimino)-1-(5-phosphoribosyl)-imidazole-4-carboxamide <=> N-(5'-Phospho-D-1'-ribulosylformimino)-5-amino-1-(5''-phospho-D-ribosyl)-4-imidazolecarboxamide (R04640, EC 5.3.1.16). Catalysed by phosphoribosylformimino-5-aminoimidazole carboxamide ribotide isomerase: Shal_1819.
5) N-(5'-Phospho-D-1'-ribulosylformimino)-5-amino-1-(5''-phospho-D-ribosyl)-4-imidazolecarboxamide <=> D-erythro-1-(Imidazol-4-yl)glycerol 3-phosphate. N-(5'-Phospho-D-1'-ribulosylformimino)-5-amino-1-(5''-phospho-D-ribosyl)-4-imidazolecarboxamide + L-Glutamine <=> D-erythro-1-(Imidazol-4-yl)glycerol 3-phosphate + 1-(5'-Phosphoribosyl)-5-amino-4-imidazolecarboxamide + L-Glutamate (R04558, EC 4.3.2.10). Catalysed by imidazole glycerol-phosphate synthase subunit HisF: Shal_1818; imidazole glycerol-phosphate synthase subunit HisH: Shal_1820.
6) D-erythro-1-(Imidazol-4-yl)glycerol 3-phosphate <=> 3-(Imidazol-4-yl)-2-oxopropyl phosphate. D-erythro-1-(Imidazol-4-yl)glycerol 3-phosphate <=> 3-(Imidazol-4-yl)-2-oxopropyl phosphate + H2O (R03457, EC 4.2.1.19). Catalysed by imidazoleglycerol-phosphate dehydratase / histidinol-phosphatase: Shal_1821.
7) 3-(Imidazol-4-yl)-2-oxopropyl phosphate <=> L-Histidinol phosphate. L-Histidinol phosphate + 2-Oxoglutarate <=> 3-(Imidazol-4-yl)-2-oxopropyl phosphate + L-Glutamate (R03243, EC 2.6.1.9). Catalysed by histidinol-phosphate aminotransferase: Shal_1822, Shal_3744.
8) L-Histidinol phosphate <=> L-Histidinol. L-Histidinol phosphate + H2O <=> L-Histidinol + Orthophosphate (R03013, EC 3.1.3.15). Catalysed by imidazoleglycerol-phosphate dehydratase / histidinol-phosphatase: Shal_1821.
9) L-Histidinol <=> L-Histidinal. L-Histidinol + NAD+ <=> L-Histidinal + NADH + H+ (R03012, EC 1.1.1.23). Catalysed by histidinol dehydrogenase: Shal_1823.
10) L-Histidinal <=> L-Histidine. L-Histidinal + H2O + NAD+ <=> L-Histidine + NADH + H+ (R01163, EC 1.1.1.23). Catalysed by histidinol dehydrogenase: Shal_1823.

Riboflavin biosynthesis, plants and bacteria, GTP => riboflavin/FMN/FAD (module M00125, complete in this genome):
1) GTP <=> 2,5-Diamino-6-(5-phospho-D-ribosylamino)pyrimidin-4(3H)-one. GTP + 4 H2O <=> Formate + 2,5-Diamino-6-(5-phospho-D-ribosylamino)pyrimidin-4(3H)-one + 2 Orthophosphate (R00425, EC 3.5.4.25). Catalysed by GTP cyclohydrolase II: Shal_2689; 3,4-dihydroxy 2-butanone 4-phosphate synthase / GTP cyclohydrolase II: Shal_1207.
2) 2,5-Diamino-6-(5-phospho-D-ribosylamino)pyrimidin-4(3H)-one <=> 5-Amino-6-(5'-phosphoribosylamino)uracil. 2,5-Diamino-6-(5-phospho-D-ribosylamino)pyrimidin-4(3H)-one + H2O <=> 5-Amino-6-(5'-phosphoribosylamino)uracil + Ammonia (R03459, EC 3.5.4.26). Catalysed by diaminohydroxyphosphoribosylaminopyrimidine deaminase / 5-amino-6-(5-phosphoribosylamino)uracil reductase: Shal_1205.
3) 5-Amino-6-(5'-phosphoribosylamino)uracil <=> 5-Amino-6-(5'-phospho-D-ribitylamino)uracil. 5-Amino-6-(5'-phospho-D-ribitylamino)uracil + NADP+ <=> 5-Amino-6-(5'-phosphoribosylamino)uracil + NADPH + H+ (R03458, EC 1.1.1.193). Catalysed by diaminohydroxyphosphoribosylaminopyrimidine deaminase / 5-amino-6-(5-phosphoribosylamino)uracil reductase: Shal_1205.
4) 5-Amino-6-(5'-phospho-D-ribitylamino)uracil <=> 5-Amino-6-(1-D-ribitylamino)uracil. 5-Amino-6-(5'-phospho-D-ribitylamino)uracil + H2O <=> 5-Amino-6-(1-D-ribitylamino)uracil + Orthophosphate (R07280, EC 3.1.3.104). Catalysed by FMN hydrolase / 5-amino-6-(5-phospho-D-ribitylamino)uracil phosphatase: Shal_3909.
5) New starting compound: D-Ribulose 5-phosphate <=> L-3,4-Dihydroxybutan-2-one 4-phosphate. D-Ribulose 5-phosphate <=> L-3,4-Dihydroxybutan-2-one 4-phosphate + Formate (R07281, EC 4.1.99.12). Catalysed by 3,4-dihydroxy 2-butanone 4-phosphate synthase: Shal_4187; 3,4-dihydroxy 2-butanone 4-phosphate synthase / GTP cyclohydrolase II: Shal_1207.
6) 5-Amino-6-(1-D-ribitylamino)uracil + L-3,4-Dihydroxybutan-2-one 4-phosphate <=> 6,7-Dimethyl-8-(D-ribityl)lumazine. 5-Amino-6-(1-D-ribitylamino)uracil + L-3,4-Dihydroxybutan-2-one 4-phosphate <=> 6,7-Dimethyl-8-(D-ribityl)lumazine + 2 H2O + Orthophosphate (R04457, EC 2.5.1.78). Catalysed by 6,7-dimethyl-8-ribityllumazine synthase: Shal_1208.
7) 6,7-Dimethyl-8-(D-ribityl)lumazine <=> Riboflavin. 2 6,7-Dimethyl-8-(D-ribityl)lumazine <=> Riboflavin + 5-Amino-6-(1-D-ribitylamino)uracil (R00066, EC 2.5.1.9). Catalysed by riboflavin synthase: Shal_1206, Shal_2017.
8) Riboflavin <=> FMN. ATP + Riboflavin <=> ADP + FMN (R00549, EC 2.7.1.26). Catalysed by riboflavin kinase / FMN adenylyltransferase: Shal_1130.
9) FMN <=> FAD. ATP + FMN <=> Diphosphate + FAD (R00161, EC 2.7.7.2). Catalysed by riboflavin kinase / FMN adenylyltransferase: Shal_1130.

Menaquinone biosynthesis, chorismate (+ polyprenyl-PP) => menaquinol (module M00116, complete in this genome):
1) Chorismate <=> Isochorismate (R01717, EC 5.4.4.2). Catalysed by menaquinone-specific isochorismate synthase: Shal_0155.
2) Isochorismate <=> 2-Succinyl-5-enolpyruvyl-6-hydroxy-3-cyclohexene-1-carboxylate. Isochorismate + 2-Oxoglutarate <=> 2-Succinyl-5-enolpyruvyl-6-hydroxy-3-cyclohexene-1-carboxylate + CO2 (R08165, EC 2.2.1.9). Catalysed by 2-succinyl-5-enolpyruvyl-6-hydroxy-3-cyclohexene-1-carboxylate synthase: Shal_0297.
3) 2-Succinyl-5-enolpyruvyl-6-hydroxy-3-cyclohexene-1-carboxylate <=> (1R,6R)-6-Hydroxy-2-succinylcyclohexa-2,4-diene-1-carboxylate. 2-Succinyl-5-enolpyruvyl-6-hydroxy-3-cyclohexene-1-carboxylate <=> (1R,6R)-6-Hydroxy-2-succinylcyclohexa-2,4-diene-1-carboxylate + Pyruvate (R08166, EC 4.2.99.20). Catalysed by 2-succinyl-6-hydroxy-2,4-cyclohexadiene-1-carboxylate synthase: Shal_0296.
4) (1R,6R)-6-Hydroxy-2-succinylcyclohexa-2,4-diene-1-carboxylate <=> 2-Succinylbenzoate. 2-Succinylbenzoate + H2O <=> (1R,6R)-6-Hydroxy-2-succinylcyclohexa-2,4-diene-1-carboxylate (R04031, EC 4.2.1.113). Catalysed by o-succinylbenzoate synthase: Shal_0295.
5) 2-Succinylbenzoate <=> 2-Succinylbenzoyl-CoA. ATP + 2-Succinylbenzoate + CoA <=> AMP + Diphosphate + 2-Succinylbenzoyl-CoA (R04030, EC 6.2.1.26). Catalysed by o-succinylbenzoate---CoA ligase: Shal_0294.
6) 2-Succinylbenzoyl-CoA <=> 1,4-Dihydroxy-2-naphthoyl-CoA. 2-Succinylbenzoyl-CoA <=> 1,4-Dihydroxy-2-naphthoyl-CoA + H2O (R07263, EC 4.1.3.36). Catalysed by naphthoate synthase: Shal_4273.
7) 1,4-Dihydroxy-2-naphthoyl-CoA <=> 1,4-Dihydroxy-2-naphthoate. 1,4-Dihydroxy-2-naphthoyl-CoA + H2O <=> 1,4-Dihydroxy-2-naphthoate + CoA (R07262, EC 3.1.2.28). Catalysed by 1,4-dihydroxy-2-naphthoyl-CoA hydrolase: Shal_0727.
8) 1,4-Dihydroxy-2-naphthoate + all-trans-Polyprenyl diphosphate <=> Demethylmenaquinol. all-trans-Polyprenyl diphosphate + 1,4-Dihydroxy-2-naphthoate <=> Demethylmenaquinol + Diphosphate + CO2 (R10757, EC 2.5.1.74). Catalysed by 1,4-dihydroxy-2-naphthoate polyprenyltransferase: Shal_2898.
9) Demethylmenaquinol <=> Menaquinol. Demethylmenaquinol + S-Adenosyl-L-methionine <=> Menaquinol + S-Adenosyl-L-homocysteine (R09736, EC 2.1.1.163). Catalysed by demethylmenaquinone methyltransferase / 2-methoxy-6-polyprenyl-1,4-benzoquinol methylase: Shal_3879.

Ubiquinone biosynthesis, prokaryotes, chorismate (+ polyprenyl-PP) => ubiquinol (module M00117, complete in this genome):
1) Chorismate <=> 4-Hydroxybenzoate. 4-Hydroxybenzoate + Pyruvate <=> Chorismate (R01302, EC 4.1.3.40). Catalysed by chorismate lyase: Shal_0095.
2) 4-Hydroxybenzoate + all-trans-Polyprenyl diphosphate <=> 4-Hydroxy-3-polyprenylbenzoate. all-trans-Polyprenyl diphosphate + 4-Hydroxybenzoate <=> 4-Hydroxy-3-polyprenylbenzoate + Diphosphate (R05000, EC 2.5.1.39). Catalysed by 4-hydroxybenzoate polyprenyltransferase: Shal_0544.
3) 4-Hydroxy-3-polyprenylbenzoate <=> 2-Polyprenylphenol. 2-Polyprenylphenol + CO2 <=> 4-Hydroxy-3-polyprenylbenzoate (R04985, EC 4.1.1.98). Catalysed by 4-hydroxy-3-polyprenylbenzoate decarboxylase: Shal_0585; flavin prenyltransferase: Shal_0744.
4) 2-Polyprenylphenol <=> 2-Polyprenyl-6-hydroxyphenol. 2-Polyprenylphenol + NADPH + H+ + Oxygen <=> 2-Polyprenyl-6-hydroxyphenol + NADP+ + H2O (R08768, EC 1.14.13.240). Catalysed by 2-polyprenylphenol 6-hydroxylase: Shal_3376.
5) 2-Polyprenyl-6-hydroxyphenol <=> 2-Polyprenyl-6-methoxyphenol. 2-Polyprenyl-6-hydroxyphenol + S-Adenosyl-L-methionine <=> 2-Polyprenyl-6-methoxyphenol + S-Adenosyl-L-homocysteine (R08769, EC 2.1.1.222). Catalysed by 2-polyprenyl-6-hydroxyphenyl methylase / 3-demethylubiquinone-9 3-methyltransferase: Shal_2038.
6) 2-Polyprenyl-6-methoxyphenol <=> 2-Methoxy-6-all-trans-polyprenyl-1,4-benzoquinol. 2-Polyprenyl-6-methoxyphenol + Oxygen <=> 2-Methoxy-6-all-trans-polyprenyl-1,4-benzoquinol + H2O (R12658, EC 1.14.13.-). Catalysed by 2-octaprenyl-6-methoxyphenol hydroxylase: Shal_3377.
7) 2-Methoxy-6-all-trans-polyprenyl-1,4-benzoquinol <=> 5-Methoxy-2-methyl-3-(all-trans-polyprenyl)benzene-1,4-diol. S-Adenosyl-L-methionine + 2-Methoxy-6-all-trans-polyprenyl-1,4-benzoquinol <=> S-Adenosyl-L-homocysteine + 5-Methoxy-2-methyl-3-(all-trans-polyprenyl)benzene-1,4-diol (R09737, EC 2.1.1.201). Catalysed by demethylmenaquinone methyltransferase / 2-methoxy-6-polyprenyl-1,4-benzoquinol methylase: Shal_3879.
8) 5-Methoxy-2-methyl-3-(all-trans-polyprenyl)benzene-1,4-diol <=> 3-Demethylubiquinol. 5-Methoxy-2-methyl-3-(all-trans-polyprenyl)benzene-1,4-diol + Reduced acceptor + Oxygen <=> 3-Demethylubiquinol + Acceptor + H2O (R12067, EC 1.14.99.60). Catalysed by 3-demethoxyubiquinol 3-hydroxylase: Shal_3220.
9) 3-Demethylubiquinol <=> Ubiquinol. S-Adenosyl-L-methionine + 3-Demethylubiquinol <=> S-Adenosyl-L-homocysteine + Ubiquinol (R12657, EC 2.1.1.64). Catalysed by 2-polyprenyl-6-hydroxyphenyl methylase / 3-demethylubiquinone-9 3-methyltransferase: Shal_2038.

Ubiquinone biosynthesis, O2-independent, prokaryotes, chorismate (+ polyprenyl-PP) => ubiquinol (module M00989, complete in this genome):
1) Chorismate <=> 4-Hydroxybenzoate. Reaction R01302 (Shal_0095), as in step 1 of module M00117.
2) 4-Hydroxybenzoate + all-trans-Polyprenyl diphosphate <=> 4-Hydroxy-3-polyprenylbenzoate. Reaction R05000 (Shal_0544), as in step 2 of module M00117.
3) 4-Hydroxy-3-polyprenylbenzoate <=> 2-Polyprenylphenol. Reaction R04985 (Shal_0585, Shal_0744), as in step 3 of module M00117.
4) 2-Polyprenylphenol <=> 2-Polyprenyl-6-hydroxyphenol. 2-Polyprenylphenol + Prephenate + Acceptor <=> 2-Polyprenyl-6-hydroxyphenol + Phenylpyruvate + CO2 + Reduced acceptor (R13439, EC 1.97.1.15). Catalysed by 2-(all-trans-polyprenyl)phenol 6-hydroxylase (prephenate) UbiU: Shal_3109; 2-(all-trans-polyprenyl)phenol 6-hydroxylase (prephenate) UbiV: Shal_3110.
5) 2-Polyprenyl-6-hydroxyphenol <=> 2-Polyprenyl-6-methoxyphenol. Reaction R08769 (Shal_2038), as in step 5 of module M00117.
6) 2-Polyprenyl-6-methoxyphenol <=> 2-Methoxy-6-all-trans-polyprenyl-1,4-benzoquinol. 2-Polyprenyl-6-methoxyphenol + Prephenate + Acceptor <=> 2-Methoxy-6-all-trans-polyprenyl-1,4-benzoquinol + Phenylpyruvate + CO2 + Reduced acceptor (R13440, EC 1.97.1.15). Catalysed by 2-(all-trans-polyprenyl)phenol 6-hydroxylase (prephenate) UbiU: Shal_3109; 2-(all-trans-polyprenyl)phenol 6-hydroxylase (prephenate) UbiV: Shal_3110.
7) 2-Methoxy-6-all-trans-polyprenyl-1,4-benzoquinol <=> 5-Methoxy-2-methyl-3-(all-trans-polyprenyl)benzene-1,4-diol. Reaction R09737 (Shal_3879), as in step 7 of module M00117.
8) 5-Methoxy-2-methyl-3-(all-trans-polyprenyl)benzene-1,4-diol <=> 3-Demethylubiquinol. 5-Methoxy-2-methyl-3-(all-trans-polyprenyl)benzene-1,4-diol + Prephenate + Acceptor <=> 3-Demethylubiquinol + Phenylpyruvate + CO2 + Reduced acceptor (R13441, EC 1.97.1.15). Catalysed by 2-(all-trans-polyprenyl)phenol 6-hydroxylase (prephenate) UbiU: Shal_3109; 2-(all-trans-polyprenyl)phenol 6-hydroxylase (prephenate) UbiV: Shal_3110.
9) 3-Demethylubiquinol <=> Ubiquinol. Reaction R12657 (Shal_2038), as in step 9 of module M00117.

Shikimate pathway, phosphoenolpyruvate + erythrose-4P => chorismate (module M00022, complete in this genome):
1) Phosphoenolpyruvate + D-Erythrose 4-phosphate <=> 2-Dehydro-3-deoxy-D-arabino-heptonate 7-phosphate. Phosphoenolpyruvate + D-Erythrose 4-phosphate + H2O <=> 2-Dehydro-3-deoxy-D-arabino-heptonate 7-phosphate + Orthophosphate (R01826, EC 2.5.1.54). Catalysed by 3-deoxy-7-phosphoheptulonate synthase: Shal_0892, Shal_1101, Shal_1703.
2) 2-Dehydro-3-deoxy-D-arabino-heptonate 7-phosphate <=> 3-Dehydroquinate. 2-Dehydro-3-deoxy-D-arabino-heptonate 7-phosphate <=> 3-Dehydroquinate + Orthophosphate (R03083, EC 4.2.3.4). Catalysed by 3-dehydroquinate synthase: Shal_4081.
3) 3-Dehydroquinate <=> 3-Dehydroshikimate. 3-Dehydroquinate <=> 3-Dehydroshikimate + H2O (R03084, EC 4.2.1.10). Catalysed by 3-dehydroquinate dehydratase II: Shal_0596.
4) 3-Dehydroshikimate <=> Shikimate. Shikimate + NADP+ <=> 3-Dehydroshikimate + NADPH + H+ (R02413, EC 1.1.1.25). Catalysed by shikimate dehydrogenase: Shal_0035.
5) Shikimate <=> Shikimate 3-phosphate. ATP + Shikimate <=> ADP + Shikimate 3-phosphate (R02412, EC 2.7.1.71). Catalysed by shikimate kinase: Shal_4082.
6) Shikimate 3-phosphate <=> 5-O-(1-Carboxyvinyl)-3-phosphoshikimate. Phosphoenolpyruvate + Shikimate 3-phosphate <=> Orthophosphate + 5-O-(1-Carboxyvinyl)-3-phosphoshikimate (R03460, EC 2.5.1.19). Catalysed by 3-phosphoshikimate 1-carboxyvinyltransferase: Shal_2043.
7) 5-O-(1-Carboxyvinyl)-3-phosphoshikimate <=> Chorismate. 5-O-(1-Carboxyvinyl)-3-phosphoshikimate <=> Chorismate + Orthophosphate (R01714, EC 4.2.3.5). Catalysed by chorismate synthase: Shal_2660.

Tryptophan biosynthesis, chorismate => tryptophan (module M00023, complete in this genome):
1) Chorismate <=> Anthranilate. Chorismate + Ammonia <=> Anthranilate + Pyruvate + H2O (R00985, EC 4.1.3.27). Catalysed by anthranilate synthase component I: Shal_1658; anthranilate synthase component II: Shal_1657. Alternatively: Chorismate + L-Glutamine <=> Anthranilate + Pyruvate + L-Glutamate (R00986, EC 4.1.3.27). Catalysed by anthranilate synthase component I: Shal_1658; anthranilate synthase component II: Shal_1657.
2) Anthranilate <=> N-(5-Phospho-D-ribosyl)anthranilate. N-(5-Phospho-D-ribosyl)anthranilate + Diphosphate <=> Anthranilate + 5-Phospho-alpha-D-ribose 1-diphosphate (R01073, EC 2.4.2.18). Catalysed by anthranilate phosphoribosyltransferase: Shal_1656.
3) N-(5-Phospho-D-ribosyl)anthranilate <=> 1-(2-Carboxyphenylamino)-1-deoxy-D-ribulose 5-phosphate (R03509, EC 5.3.1.24). Catalysed by indole-3-glycerol phosphate synthase / phosphoribosylanthranilate isomerase: Shal_1655.
4) 1-(2-Carboxyphenylamino)-1-deoxy-D-ribulose 5-phosphate <=> Indoleglycerol phosphate. 1-(2-Carboxyphenylamino)-1-deoxy-D-ribulose 5-phosphate <=> Indoleglycerol phosphate + CO2 + H2O (R03508, EC 4.1.1.48). Catalysed by indole-3-glycerol phosphate synthase / phosphoribosylanthranilate isomerase: Shal_1655.
5) Indoleglycerol phosphate <=> L-Tryptophan. L-Serine + Indoleglycerol phosphate <=> L-Tryptophan + D-Glyceraldehyde 3-phosphate + H2O (R02722, EC 4.2.1.20). Catalysed by tryptophan synthase alpha chain: Shal_1653; tryptophan synthase beta chain: Shal_1654.

Glyoxylate cycle (module M00012, complete in this genome):
1) Acetyl-CoA + Oxaloacetate <=> Citrate. Citrate + CoA <=> Acetyl-CoA + H2O + Oxaloacetate (R00351, EC 2.3.3.1, 2.3.3.5). Catalysed by citrate synthase: Shal_2494; 2-methylcitrate synthase: Shal_1962.
2) Citrate <=> cis-Aconitate. Citrate <=> cis-Aconitate + H2O (R01325, EC 4.2.1.3). Catalysed by aconitate hydratase 2 / 2-methylisocitrate dehydratase: Shal_0482.
3) cis-Aconitate <=> Isocitrate. Isocitrate <=> cis-Aconitate + H2O (R01900, EC 4.2.1.3). Catalysed by aconitate hydratase 2 / 2-methylisocitrate dehydratase: Shal_0482.
4) Isocitrate <=> Glyoxylate. Isocitrate <=> Succinate + Glyoxylate (R00479, EC 4.1.3.1). Catalysed by isocitrate/methylisocitrate lyase: Shal_2253.
5) Acetyl-CoA + Glyoxylate <=> (S)-Malate. (S)-Malate + CoA <=> Acetyl-CoA + H2O + Glyoxylate (R00472, EC 2.3.3.9). Catalysed by malate synthase: Shal_1352, Shal_2251.
6) (S)-Malate <=> Oxaloacetate. (S)-Malate + NAD+ <=> Oxaloacetate + NADH + H+ (R00342, EC 1.1.1.37). Catalysed by malate dehydrogenase: Shal_0903.

Threonine biosynthesis, aspartate => homoserine => threonine (module M00018, complete in this genome):
1) L-Aspartate <=> 4-Phospho-L-aspartate. ATP + L-Aspartate <=> ADP + 4-Phospho-L-aspartate (R00480, EC 2.7.2.4). Catalysed by aspartate kinase: Shal_0788; bifunctional aspartokinase / homoserine dehydrogenase 1: Shal_1114; bifunctional aspartokinase / homoserine dehydrogenase 2: Shal_0623.
2) 4-Phospho-L-aspartate <=> L-Aspartate 4-semialdehyde. L-Aspartate 4-semialdehyde + Orthophosphate + NADP+ <=> 4-Phospho-L-aspartate + NADPH + H+ (R02291, EC 1.2.1.11). Catalysed by aspartate-semialdehyde dehydrogenase: Shal_2643.
3) L-Aspartate 4-semialdehyde <=> L-Homoserine. L-Homoserine + NAD+ <=> L-Aspartate 4-semialdehyde + NADH + H+ (R01773, EC 1.1.1.3). Catalysed by bifunctional aspartokinase / homoserine dehydrogenase 1: Shal_1114; bifunctional aspartokinase / homoserine dehydrogenase 2: Shal_0623. Alternatively: L-Homoserine + NADP+ <=> L-Aspartate 4-semialdehyde + NADPH + H+ (R01775, EC 1.1.1.3). Catalysed by bifunctional aspartokinase / homoserine dehydrogenase 1: Shal_1114; bifunctional aspartokinase / homoserine dehydrogenase 2: Shal_0623.
4) L-Homoserine <=> O-Phospho-L-homoserine. ATP + L-Homoserine <=> ADP + O-Phospho-L-homoserine (R01771, EC 2.7.1.39). Catalysed by homoserine kinase: Shal_1115.
5) O-Phospho-L-homoserine <=> L-Threonine. O-Phospho-L-homoserine + H2O <=> L-Threonine + Orthophosphate (R01466, EC 4.2.3.1). Catalysed by threonine synthase: Shal_1116.

Leucine biosynthesis, 2-oxoisovalerate => 2-oxoisocaproate (module M00432, complete in this genome):
1) 3-Methyl-2-oxobutanoic acid + Acetyl-CoA <=> alpha-Isopropylmalate. alpha-Isopropylmalate + CoA <=> Acetyl-CoA + 3-Methyl-2-oxobutanoic acid + H2O (R01213, EC 2.3.3.13). Catalysed by 2-isopropylmalate synthase: Shal_0438.
2) alpha-Isopropylmalate <=> (2R,3S)-3-Isopropylmalate. alpha-Isopropylmalate <=> 2-Isopropylmaleate + H2O (R03968, EC 4.2.1.33). Catalysed by 3-isopropylmalate/(R)-2-methylmalate dehydratase large subunit: Shal_0440; 3-isopropylmalate/(R)-2-methylmalate dehydratase small subunit: Shal_0441. Then: (2R,3S)-3-Isopropylmalate <=> 2-Isopropylmaleate + H2O (R04001, EC 4.2.1.33). Catalysed by 3-isopropylmalate/(R)-2-methylmalate dehydratase large subunit: Shal_0440; 3-isopropylmalate/(R)-2-methylmalate dehydratase small subunit: Shal_0441.
3) (2R,3S)-3-Isopropylmalate => 4-Methyl-2-oxopentanoate. (2R,3S)-3-Isopropylmalate + NAD+ <=> (2S)-2-Isopropyl-3-oxosuccinate + NADH + H+ (R04426, EC 1.1.1.85). Catalysed by 3-isopropylmalate dehydrogenase: Shal_0439. Then: 4-Methyl-2-oxopentanoate + CO2 <=> (2S)-2-Isopropyl-3-oxosuccinate (R01652). Non-enzymatic.

dTDP-L-Rha biosynthesis, Glc-1P => dTDP-L-Rha (module M00793, complete in this genome):
1) D-Glucose 1-phosphate <=> dTDP-glucose. dTTP + D-Glucose 1-phosphate <=> Diphosphate + dTDP-glucose (R02328, EC 2.7.7.24). Catalysed by glucose-1-phosphate thymidylyltransferase: Shal_1487.
2) dTDP-glucose <=> dTDP-4-oxo-6-deoxy-D-glucose. dTDP-glucose <=> dTDP-4-oxo-6-deoxy-D-glucose + H2O (R06513, EC 4.2.1.46). Catalysed by dTDP-glucose 4,6-dehydratase: Shal_1486.
3) dTDP-4-oxo-6-deoxy-D-glucose <=> dTDP-4-dehydro-beta-L-rhamnose (R06514, EC 5.1.3.13). Catalysed by dTDP-4-dehydrorhamnose 3,5-epimerase: Shal_1489, Shal_1503.
4) dTDP-4-dehydro-beta-L-rhamnose <=> dTDP-L-rhamnose. dTDP-L-rhamnose + NADP+ <=> dTDP-4-dehydro-beta-L-rhamnose + NADPH + H+ (R02777, EC 1.1.1.133). Catalysed by dTDP-4-dehydrorhamnose reductase: Shal_1488, Shal_1520.

Phenylalanine biosynthesis, chorismate => phenylpyruvate => phenylalanine (module M00024, complete in this genome):
1) Chorismate <=> Prephenate (R01715, EC 5.4.99.5). Catalysed by chorismate mutase / prephenate dehydratase: Shal_1107; chorismate mutase / prephenate dehydrogenase: Shal_1102.
2) Prephenate <=> Phenylpyruvate. Prephenate <=> Phenylpyruvate + H2O + CO2 (R01373, EC 4.2.1.51). Catalysed by chorismate mutase / prephenate dehydratase: Shal_1107.
